One subsystem of Clostridium_acetobutylicum_ATCC_824_SEED_model (Waschina/gapseqEval), a genome-scale metabolic model of Clostridium acetobutylicum ATCC 824: 6 reactions.
The model file names no subsystems; reactions are grouped by the subsystem or pathway that their identifiers have in BiGG, VMH, KEGG or MetaCyc, so a group may be only a fragment of its pathway.

1. rxn04457
   5-Hydroxy-2-oxo-4-ureido-2,5-dihydro-1H-imidazole-5-carboxylate => CO2 + (R)-Allantoin  (cytosol_0)
   Genes: unknown gene

2. GMP diphosphate 5 phospho alpha D ribosyltransferase, EC 2.4.2.22, 2.4.2.7, 2.4.2.8
   PPi + GMP + H+ => Guanine + PRPP  (cytosol_0)
   Genes: unknown gene

3. Deoxyguanosine:orthophosphate ribosyltransferase, EC 2.4.2.1, 2.4.2.4
   deoxyribose-1-phosphate + Guanine => Phosphate + Deoxyguanosine  (cytosol_0)
   Genes: unknown gene

4. dGTP triphosphohydrolase, EC 3.1.5.1
   Triphosphate + Deoxyguanosine => dGTP + H2O  (cytosol_0)
   Genes: unknown gene

5. 2 Deoxyguanosine 5 triphosphate oxydized thioredoxin 2 oxidoreductase, EC 1.17.4.2
   trdrd + GTP => dGTP + H2O + trdox  (cytosol_0)
   Genes: unknown gene

6. 2 Deoxyadenosine 5 triphosphate oxydized thioredoxin 2 oxidoreductase, EC 1.17.4.2
   trdrd + ATP => H2O + dATP + trdox  (cytosol_0)
   Genes: unknown gene

Subsystem: Purine metabolism